A KEGG organism pathway
Organism: Cupriavidus sp. P-10 (Prokaryotes > Bacteria > Betaproteobacteria > Cupriavidus)
The steps and any description are KEGG's general ones. This genome's genes are matched to them by orthology.
Only part of this genome's gene assignments is listed here.

[Reaction sequence 1]
1. Acetyl-[acyl-carrier protein] + Malonyl-[acyl-carrier protein] => Acetoacetyl-[acp]. Acetyl-[acyl-carrier protein] + Malonyl-[acyl-carrier protein] <=> Acetoacetyl-[acp] + CO2 + Acyl-carrier protein (R04355, EC 2.3.1.179, 2.3.1.41). Catalysed by 3-oxoacyl-[acyl-carrier-protein] synthase I: CTP10_R51410; 3-oxoacyl-[acyl-carrier-protein] synthase II: fabF (CTP10_R22430).
2. Acetoacetyl-[acp] => (3R)-3-Hydroxybutanoyl-[acyl-carrier protein]. (3R)-3-Hydroxybutanoyl-[acyl-carrier protein] + NADP+ <=> Acetoacetyl-[acp] + NADPH + H+ (R04533, EC 1.1.1.100). Catalysed by 3-oxoacyl-[acyl-carrier protein] reductase: fabG (CTP10_R22450), CTP10_R77910.
3. (3R)-3-Hydroxybutanoyl-[acyl-carrier protein] => But-2-enoyl-[acyl-carrier protein]. (3R)-3-Hydroxybutanoyl-[acyl-carrier protein] <=> But-2-enoyl-[acyl-carrier protein] + H2O (R04428, EC 4.2.1.59). Catalysed by 3-hydroxyacyl-[acyl-carrier-protein] dehydratase: fabZ (CTP10_R17650).
4. But-2-enoyl-[acyl-carrier protein] => Butyryl-[acp]. Butyryl-[acp] + NAD+ <=> But-2-enoyl-[acyl-carrier protein] + NADH + H+ (R04429, EC 1.3.1.9). Catalysed by enoyl-[acyl-carrier protein] reductase I: fabI (CTP10_R21110), fabI (CTP10_R64260). Alternatively: Butyryl-[acp] + NADP+ <=> But-2-enoyl-[acyl-carrier protein] + NADPH + H+ (R04430, EC 1.3.1.10). Catalysed by enoyl-[acyl-carrier protein] reductase I: fabI.
5. Butyryl-[acp] + Malonyl-[acyl-carrier protein] => 3-Oxohexanoyl-[acp]. Butyryl-[acp] + Malonyl-[acyl-carrier protein] <=> 3-Oxohexanoyl-[acp] + CO2 + Acyl-carrier protein (R04952, EC 2.3.1.179, 2.3.1.41). Catalysed by 3-oxoacyl-[acyl-carrier-protein] synthase I: CTP10_R51410; 3-oxoacyl-[acyl-carrier-protein] synthase II: fabF.
6. 3-Oxohexanoyl-[acp] => (3R)-3-Hydroxyhexanoyl-[acyl-carrier protein]. (3R)-3-Hydroxyhexanoyl-[acyl-carrier protein] + NADP+ <=> 3-Oxohexanoyl-[acp] + NADPH + H+ (R04953, EC 1.1.1.100). Catalysed by 3-oxoacyl-[acyl-carrier protein] reductase: fabG, CTP10_R77910.
7. (3R)-3-Hydroxyhexanoyl-[acyl-carrier protein] => trans-Hex-2-enoyl-[acp]. (3R)-3-Hydroxyhexanoyl-[acyl-carrier protein] <=> trans-Hex-2-enoyl-[acp] + H2O (R04954, EC 4.2.1.59). Catalysed by 3-hydroxyacyl-[acyl-carrier-protein] dehydratase: fabZ.
8. trans-Hex-2-enoyl-[acp] => Hexanoyl-[acp]. Hexanoyl-[acp] + NAD+ <=> trans-Hex-2-enoyl-[acp] + NADH + H+ (R04955, EC 1.3.1.9). Catalysed by enoyl-[acyl-carrier protein] reductase I: fabI. Alternatively: Hexanoyl-[acp] + NADP+ <=> trans-Hex-2-enoyl-[acp] + NADPH + H+ (R04956, EC 1.3.1.10). Catalysed by enoyl-[acyl-carrier protein] reductase I: fabI.
9. Hexanoyl-[acp] + Malonyl-[acyl-carrier protein] => 3-Oxooctanoyl-[acp]. Hexanoyl-[acp] + Malonyl-[acyl-carrier protein] <=> 3-Oxooctanoyl-[acp] + CO2 + Acyl-carrier protein (R04957, EC 2.3.1.179, 2.3.1.41). Catalysed by 3-oxoacyl-[acyl-carrier-protein] synthase I: CTP10_R51410; 3-oxoacyl-[acyl-carrier-protein] synthase II: fabF.
10. 3-Oxooctanoyl-[acp] => (3R)-3-Hydroxyoctanoyl-[acyl-carrier protein]. (3R)-3-Hydroxyoctanoyl-[acyl-carrier protein] + NADP+ <=> 3-Oxooctanoyl-[acp] + NADPH + H+ (R04536, EC 1.1.1.100). Catalysed by 3-oxoacyl-[acyl-carrier protein] reductase: fabG, CTP10_R77910.
11. (3R)-3-Hydroxyoctanoyl-[acyl-carrier protein] => trans-Oct-2-enoyl-[acp]. (3R)-3-Hydroxyoctanoyl-[acyl-carrier protein] <=> trans-Oct-2-enoyl-[acp] + H2O (R04537, EC 4.2.1.59). Catalysed by 3-hydroxyacyl-[acyl-carrier-protein] dehydratase: fabZ.
12. trans-Oct-2-enoyl-[acp] => Octanoyl-[acp]. Octanoyl-[acp] + NAD+ <=> trans-Oct-2-enoyl-[acp] + NADH + H+ (R04958, EC 1.3.1.9). Catalysed by enoyl-[acyl-carrier protein] reductase I: fabI. Alternatively: Octanoyl-[acp] + NADP+ <=> trans-Oct-2-enoyl-[acp] + NADPH + H+ (R04959, EC 1.3.1.10). Catalysed by enoyl-[acyl-carrier protein] reductase I: fabI.
13. Octanoyl-[acp] + Malonyl-[acyl-carrier protein] => 3-Oxodecanoyl-[acp]. Octanoyl-[acp] + Malonyl-[acyl-carrier protein] <=> 3-Oxodecanoyl-[acp] + CO2 + Acyl-carrier protein (R04960, EC 2.3.1.179, 2.3.1.41). Catalysed by 3-oxoacyl-[acyl-carrier-protein] synthase I: CTP10_R51410; 3-oxoacyl-[acyl-carrier-protein] synthase II: fabF.
14. 3-Oxodecanoyl-[acp] => (3R)-3-Hydroxydecanoyl-[acyl-carrier protein]. (3R)-3-Hydroxydecanoyl-[acyl-carrier protein] + NADP+ <=> 3-Oxodecanoyl-[acp] + NADPH (R04534, EC 1.1.1.100). Catalysed by 3-oxoacyl-[acyl-carrier protein] reductase: fabG, CTP10_R77910.
15. (3R)-3-Hydroxydecanoyl-[acyl-carrier protein] => trans-Dec-2-enoyl-[acp]. (3R)-3-Hydroxydecanoyl-[acyl-carrier protein] <=> trans-Dec-2-enoyl-[acp] + H2O (R04535, EC 4.2.1.59). Catalysed by 3-hydroxyacyl-[acyl-carrier-protein] dehydratase: fabZ.
16. trans-Dec-2-enoyl-[acp] => Decanoyl-[acp]. Decanoyl-[acp] + NAD+ <=> trans-Dec-2-enoyl-[acp] + NADH + H+ (R04961, EC 1.3.1.9). Catalysed by enoyl-[acyl-carrier protein] reductase I: fabI. Alternatively: Decanoyl-[acp] + NADP+ <=> trans-Dec-2-enoyl-[acp] + NADPH + H+ (R04962, EC 1.3.1.10). Catalysed by enoyl-[acyl-carrier protein] reductase I: fabI.
17. Decanoyl-[acp] + Malonyl-[acyl-carrier protein] => 3-Oxododecanoyl-[acp]. Decanoyl-[acp] + Malonyl-[acyl-carrier protein] <=> 3-Oxododecanoyl-[acp] + CO2 + Acyl-carrier protein (R04963, EC 2.3.1.179, 2.3.1.41). Catalysed by 3-oxoacyl-[acyl-carrier-protein] synthase I: CTP10_R51410; 3-oxoacyl-[acyl-carrier-protein] synthase II: fabF.
18. 3-Oxododecanoyl-[acp] => (3R)-3-Hydroxydodecanoyl-[acyl-carrier protein]. (3R)-3-Hydroxydodecanoyl-[acyl-carrier protein] + NADP+ <=> 3-Oxododecanoyl-[acp] + NADPH + H+ (R04964, EC 1.1.1.100). Catalysed by 3-oxoacyl-[acyl-carrier protein] reductase: fabG, CTP10_R77910.
19. (3R)-3-Hydroxydodecanoyl-[acyl-carrier protein] => trans-Dodec-2-enoyl-[acp]. (3R)-3-Hydroxydodecanoyl-[acyl-carrier protein] <=> trans-Dodec-2-enoyl-[acp] + H2O (R04965, EC 4.2.1.59). Catalysed by 3-hydroxyacyl-[acyl-carrier-protein] dehydratase: fabZ.
20. trans-Dodec-2-enoyl-[acp] => Dodecanoyl-[acyl-carrier protein]. Dodecanoyl-[acyl-carrier protein] + NAD+ <=> trans-Dodec-2-enoyl-[acp] + NADH + H+ (R04724, EC 1.3.1.9). Catalysed by enoyl-[acyl-carrier protein] reductase I: fabI. Alternatively: Dodecanoyl-[acyl-carrier protein] + NADP+ <=> trans-Dodec-2-enoyl-[acp] + NADPH + H+ (R04725, EC 1.3.1.10). Catalysed by enoyl-[acyl-carrier protein] reductase I: fabI.
21. Dodecanoyl-[acyl-carrier protein] + Malonyl-[acyl-carrier protein] => 3-Oxotetradecanoyl-[acp]. Dodecanoyl-[acyl-carrier protein] + Malonyl-[acyl-carrier protein] <=> 3-Oxotetradecanoyl-[acp] + CO2 + Acyl-carrier protein (R04726, EC 2.3.1.179, 2.3.1.41). Catalysed by 3-oxoacyl-[acyl-carrier-protein] synthase I: CTP10_R51410; 3-oxoacyl-[acyl-carrier-protein] synthase II: fabF.
22. 3-Oxotetradecanoyl-[acp] => (3R)-3-Hydroxytetradecanoyl-[acyl-carrier protein]. (3R)-3-Hydroxytetradecanoyl-[acyl-carrier protein] + NADP+ <=> 3-Oxotetradecanoyl-[acp] + NADPH + H+ (R04566, EC 1.1.1.100). Catalysed by 3-oxoacyl-[acyl-carrier protein] reductase: fabG, CTP10_R77910.
23. (3R)-3-Hydroxytetradecanoyl-[acyl-carrier protein] => trans-Tetradec-2-enoyl-[acp]. (3R)-3-Hydroxytetradecanoyl-[acyl-carrier protein] <=> trans-Tetradec-2-enoyl-[acp] + H2O (R04568, EC 4.2.1.59). Catalysed by 3-hydroxyacyl-[acyl-carrier-protein] dehydratase: fabZ.
24. trans-Tetradec-2-enoyl-[acp] => Tetradecanoyl-[acp]. Tetradecanoyl-[acp] + NAD+ <=> trans-Tetradec-2-enoyl-[acp] + NADH + H+ (R04966, EC 1.3.1.9). Catalysed by enoyl-[acyl-carrier protein] reductase I: fabI. Alternatively: Tetradecanoyl-[acp] + NADP+ <=> trans-Tetradec-2-enoyl-[acp] + NADPH + H+ (R04967, EC 1.3.1.10). Catalysed by enoyl-[acyl-carrier protein] reductase I: fabI.
25. Tetradecanoyl-[acp] + Malonyl-[acyl-carrier protein] => 3-Oxohexadecanoyl-[acp]. Tetradecanoyl-[acp] + Malonyl-[acyl-carrier protein] <=> 3-Oxohexadecanoyl-[acp] + CO2 + Acyl-carrier protein (R04968, EC 2.3.1.179, 2.3.1.41). Catalysed by 3-oxoacyl-[acyl-carrier-protein] synthase I: CTP10_R51410; 3-oxoacyl-[acyl-carrier-protein] synthase II: fabF.
26. 3-Oxohexadecanoyl-[acp] => (3R)-3-Hydroxypalmitoyl-[acyl-carrier protein]. (3R)-3-Hydroxypalmitoyl-[acyl-carrier protein] + NADP+ <=> 3-Oxohexadecanoyl-[acp] + NADPH + H+ (R04543, EC 1.1.1.100). Catalysed by 3-oxoacyl-[acyl-carrier protein] reductase: fabG, CTP10_R77910.
27. (3R)-3-Hydroxypalmitoyl-[acyl-carrier protein] => trans-Hexadec-2-enoyl-[acp]. (3R)-3-Hydroxypalmitoyl-[acyl-carrier protein] <=> trans-Hexadec-2-enoyl-[acp] + H2O (R04544, EC 4.2.1.59). Catalysed by 3-hydroxyacyl-[acyl-carrier-protein] dehydratase: fabZ.
28. trans-Hexadec-2-enoyl-[acp] => Hexadecanoyl-[acp]. Hexadecanoyl-[acp] + NAD+ <=> trans-Hexadec-2-enoyl-[acp] + NADH + H+ (R04969, EC 1.3.1.9). Catalysed by enoyl-[acyl-carrier protein] reductase I: fabI. Alternatively: Hexadecanoyl-[acp] + NADP+ <=> trans-Hexadec-2-enoyl-[acp] + NADPH + H+ (R04970, EC 1.3.1.10). Catalysed by enoyl-[acyl-carrier protein] reductase I: fabI.

[Further reactions]
- Palmitoyl-CoA => trans-Hexadec-2-enoyl-CoA. Palmitoyl-CoA + FAD <=> trans-Hexadec-2-enoyl-CoA + FADH2 (R01279, EC 1.3.8.7). Catalysed by acyl-CoA dehydrogenase: CTP10_R14190, CTP10_R39180.
- Tetradecanoyl-CoA => trans-Tetradec-2-enoyl-CoA. Tetradecanoyl-CoA + FAD <=> trans-Tetradec-2-enoyl-CoA + FADH2 (R03990, EC 1.3.8.7). Catalysed by acyl-CoA dehydrogenase: CTP10_R14190, CTP10_R39180.
- Lauroyl-CoA => 2-trans-Dodecenoyl-CoA. Lauroyl-CoA + FAD <=> 2-trans-Dodecenoyl-CoA + FADH2 (R03857, EC 1.3.8.7). Catalysed by acyl-CoA dehydrogenase: CTP10_R14190, CTP10_R39180.
- Decanoyl-CoA => trans-Dec-2-enoyl-CoA. Decanoyl-CoA + FAD <=> trans-Dec-2-enoyl-CoA + FADH2 (R04754, EC 1.3.8.7). Catalysed by acyl-CoA dehydrogenase: CTP10_R14190, CTP10_R39180.
- Octanoyl-CoA => trans-Oct-2-enoyl-CoA. Octanoyl-CoA + FAD <=> trans-Oct-2-enoyl-CoA + FADH2 (R03777, EC 1.3.8.7). Catalysed by acyl-CoA dehydrogenase: CTP10_R14190, CTP10_R39180.
- Hexanoyl-CoA => trans-Hex-2-enoyl-CoA. Hexanoyl-CoA + FAD <=> trans-Hex-2-enoyl-CoA + FADH2 (R04751, EC 1.3.8.1, 1.3.8.7). Catalysed by butyryl-CoA dehydrogenase: CTP10_R01180; acyl-CoA dehydrogenase: CTP10_R14190, CTP10_R39180.
- 3-Oxohexanoyl-CoA <=> Butanoyl-CoA + Acetyl-CoA. Acetyl-CoA + Butanoyl-CoA <=> CoA + 3-Oxohexanoyl-CoA (R01177, EC 2.3.1.9). Catalysed by acetyl-CoA C-acetyltransferase: CTP10_R01160, CTP10_R12530, CTP10_R12580, CTP10_R15110, CTP10_R15580, CTP10_R37230, CTP10_R48210, CTP10_R49080, CTP10_R49090, CTP10_R49270, CTP10_R63110, bktB (CTP10_R80510).
- Butanoyl-CoA <=> Crotonoyl-CoA. Butanoyl-CoA + FAD <=> FADH2 + Crotonoyl-CoA (R01175, EC 1.3.8.1, 1.3.8.7). Catalysed by butyryl-CoA dehydrogenase: CTP10_R01180; acyl-CoA dehydrogenase: CTP10_R14190, CTP10_R39180.
- Acetoacetyl-CoA <=> Acetyl-CoA. 2 Acetyl-CoA <=> CoA + Acetoacetyl-CoA (R00238, EC 2.3.1.9). Catalysed by acetyl-CoA C-acetyltransferase: CTP10_R01160, CTP10_R12530, CTP10_R12580, CTP10_R15110, CTP10_R15580, CTP10_R37230, CTP10_R48210, CTP10_R49080, CTP10_R49090, CTP10_R49270, CTP10_R63110, bktB.
- Acetyl-CoA => Malonyl-CoA. ATP + Acetyl-CoA + HCO3- <=> ADP + Orthophosphate + Malonyl-CoA (R00742, EC 6.4.1.2). Catalysed by acetyl-CoA carboxylase, biotin carboxylase subunit: accC (CTP10_R28320); acetyl-CoA carboxylase carboxyl transferase subunit beta: CTP10_R22860.
- Hexadecanoyl-[acp] => 3-Oxostearoyl-[acp]. Hexadecanoyl-[acp] + Malonyl-[acyl-carrier protein] <=> 3-Oxostearoyl-[acp] + Acyl-carrier protein + CO2 (R07762, EC 2.3.1.179, 2.3.1.41). Catalysed by 3-oxoacyl-[acyl-carrier-protein] synthase I: CTP10_R51410; 3-oxoacyl-[acyl-carrier-protein] synthase II: fabF.
- 3-Oxostearoyl-[acp] => (3R)-3-Hydroxyoctadecanoyl-[acyl-carrier protein]. 3-Oxostearoyl-[acp] + NADPH + H+ <=> (3R)-3-Hydroxyoctadecanoyl-[acyl-carrier protein] + NADP+ (R07763, EC 1.1.1.100). Catalysed by 3-oxoacyl-[acyl-carrier protein] reductase: fabG, CTP10_R77910.
- (3R)-3-Hydroxyoctadecanoyl-[acyl-carrier protein] => (2E)-Octadecenoyl-[acp]. (3R)-3-Hydroxyoctadecanoyl-[acyl-carrier protein] <=> (2E)-Octadecenoyl-[acp] + H2O (R07764, EC 2.3.1.-, 4.2.1.-). Catalysed by 3-hydroxyacyl-[acyl-carrier-protein] dehydratase: fabZ.
- (2E)-Octadecenoyl-[acp] => Octadecanoyl-[acyl-carrier protein]. (2E)-Octadecenoyl-[acp] + NADH + H+ <=> Octadecanoyl-[acyl-carrier protein] + NAD+ (R07765, EC 1.3.1.9). Catalysed by enoyl-[acyl-carrier protein] reductase I: fabI.

The pathway described above: Fatty acid metabolism - Cupriavidus sp. P-10
KEGG pathway cupp01212
Class: Pathway map

[Modules complete in this genome]
- Fatty acid biosynthesis, elongation (M00083)
- beta-Oxidation (M00087)
